Steroid biosynthesis in Saccharomyces cerevisiae S288C
Subsystem of Model Exported from COBRA Toolbox (hongzhonglu/yeast_GEM_multi_omics_analysis), a genome-scale metabolic model of Saccharomyces cerevisiae S288C. It holds 26 reactions and 13 genes.

1. acyl-CoA:sterol acyltransferase (oleoyl-CoA:episterol), ER membrane
   oleoyl-CoA + episterol ⇌ CoA + episteryl oleate  (cytoplasm)
   Genes: ARE1

2. acyl-CoA:sterol acyltransferase (oleoyl-CoA:ergosterol), ER membrane
   oleoyl-CoA + ergosterol → CoA + ergosteryl oleate  (cytoplasm)
   Genes: ARE1 or ARE2
   Note: rxnDirection curated (PR #227)

3. acyl-CoA:sterol acyltransferase (oleoyl-CoA:fecosterol), ER membrane
   oleoyl-CoA + fecosterol ⇌ CoA + fecosteryl oleate  (cytoplasm)
   Genes: ARE1

4. acyl-CoA:sterol acyltransferase (oleoyl-CoA:lanosterol), ER membrane
   oleoyl-CoA + lanosterol → CoA + lanosteryl oleate  (cytoplasm)
   Genes: ARE1
   Note: rxnDirection curated (PR #227)

5. acyl-CoA:sterol acyltransferase (oleoyl-CoA:zymosterol), ER membrane
   oleoyl-CoA + zymosterol ⇌ CoA + zymosteryl oleate  (cytoplasm)
   Genes: ARE1

6. acyl-CoA:sterol acyltransferase (palmitoleoyl-CoA:episterol), ER membrane
   palmitoleoyl-CoA(4-) + episterol ⇌ CoA + episteryl palmitoleate  (cytoplasm)
   Genes: ARE1

7. acyl-CoA:sterol acyltransferase (palmitoleoyl-CoA:ergosterol), ER membrane
   palmitoleoyl-CoA(4-) + ergosterol ⇌ CoA + ergosteryl palmitoleate  (cytoplasm)
   Genes: ARE1 or ARE2

8. acyl-CoA:sterol acyltransferase (palmitoleoyl-CoA:fecosterol), ER membrane
   palmitoleoyl-CoA(4-) + fecosterol ⇌ CoA + fecosteryl palmitoleate  (cytoplasm)
   Genes: ARE1

9. acyl-CoA:sterol acyltransferase (palmitoleoyl-CoA:lanosterol), ER membrane
   palmitoleoyl-CoA(4-) + lanosterol ⇌ CoA + lanosteryl palmitoleate  (cytoplasm)
   Genes: ARE1

10. acyl-CoA:sterol acyltransferase (palmitoleoyl-CoA:zymosterol), ER membrane
   palmitoleoyl-CoA(4-) + zymosterol ⇌ CoA + zymosteryl palmitoleate  (cytoplasm)
   Genes: ARE1

11. C-5 sterol desaturase
   episterol + H+ + NADPH + oxygen → ergosta-5,7,24(28)-trien-3beta-ol + 2 H2O + NADP(+)  (cytoplasm)
   Genes: ERG3

12. C-3 sterol dehydrogenase
   NADP(+) + zymosterol intermediate 1c → CO2 + NADPH + zymosterol intermediate 2  (cytoplasm)
   Genes: ERG26
   Note: model.S(601,210) curated (PR #222)

13. C-3 sterol keto reductase (zymosterol)
   H+ + NADPH + zymosterol intermediate 2 → NADP(+) + zymosterol  (cytoplasm)
   Genes: ERG27

14. cholestenol delta-isomerase, lumped reaction
   oxygen + S-adenosyl-L-methionine + zymosterol → ergosta-5,7,22,24(28)-tetraen-3beta-ol + H+ + 2 H2O + S-adenosyl-L-homocysteine  (cytoplasm)

15. C-s24 sterol reductase
   ergosta-5,7,22,24(28)-tetraen-3beta-ol + H+ + NADPH → ergosterol + NADP(+)  (cytoplasm)
   Genes: ERG4

16. lanosterol synthase
   (S)-2,3-epoxysqualene → lanosterol  (cytoplasm)
   Genes: ERG7

17. cytochrome P450 lanosterol 14-alpha-demethylase (NADP)
   2 H+ + lanosterol + 3 NADPH + 3 oxygen → 4,4-dimethyl-5alpha-cholesta-8,14,24-trien-3beta-ol + formate + 4 H2O + 3 NADP(+)  (cytoplasm)
   Genes: ERG11 and NCP1

18. C-14 sterol reductase
   4,4-dimethyl-5alpha-cholesta-8,14,24-trien-3beta-ol + H+ + NADPH → 14-demethyllanosterol + NADP(+)  (cytoplasm)
   Genes: ERG24

19. C-4 sterol methyl oxidase (4,4-dimethylzymosterol)
   14-demethyllanosterol + 5 H+ + 3 oxygen + 6 Ferrocytochrome b5 → 4beta-methylzymosterol-4alpha-carboxylic acid + 4 H2O + 6 Ferricytochrome b5  (cytoplasm)
   Genes: ERG25
   Note: model.S(601,217) curated (PR #222)

20. C-3 sterol dehydrogenase (4-methylzymosterol)
   4beta-methylzymosterol-4alpha-carboxylic acid + NAD → 3-dehydro-4-methylzymosterol + CO2 + NADH  (cytoplasm)
   Genes: ERG26
   Note: model.S(601,211) curated (PR #222)

21. C-3 sterol keto reductase (4-methylzymosterol)
   3-dehydro-4-methylzymosterol + H+ + NADPH → 4alpha-methylzymosterol + NADP(+)  (cytoplasm)
   Genes: ERG27

22. C-4 methyl sterol oxidase
   4alpha-methylzymosterol + H+ + NADPH + oxygen → H2O + NADP(+) + zymosterol intermediate 1a  (cytoplasm)
   Genes: ERG25

23. C-4 methyl sterol oxidase
   H+ + NADPH + oxygen + zymosterol intermediate 1a → 2 H2O + NADP(+) + zymosterol intermediate 1b  (cytoplasm)
   Genes: ERG25

24. C-4 methyl sterol oxidase
   NADPH + oxygen + zymosterol intermediate 1b → H2O + NADP(+) + zymosterol intermediate 1c  (cytoplasm)
   Genes: ERG25
   Note: model.S(601,216) curated (PR #222)

25. squalene epoxidase (NADP)
   H+ + NADPH + oxygen + squalene → (S)-2,3-epoxysqualene + H2O + NADP(+)  (cytoplasm)
   Genes: ERG1

26. squalene synthase
   2 farnesyl diphosphate + H+ + NADPH → 2 diphosphate + NADP(+) + squalene  (cytoplasm)
   Genes: ERG9